2702.336 (emmamglass/bacterialvaginosis_interactions): Purine metabolism
Organism: Gardnerella vaginalis
63 reactions and 54 genes.
The model file names no subsystems; reactions are grouped by the subsystem or pathway that their identifiers have in BiGG, VMH, KEGG or MetaCyc, so a group may be only a fragment of its pathway.
Gene identifiers with a prefix, such as gva:HMPREF0424_0704, appear to be sequence matches in KEGG and can belong to other species.

1. Gtp Diphosphokinase, EC 2.7.6.5
   GTP + ATP <-> Guanosine 5'-triphosphate,3'-diphosphate + AMP + 2 H+  (cytosol)
   Genes: gva:HMPREF0424_0704 or gva:HMPREF0424_1091

2. Guanosine-5'-Triphosphate,3'-Diphosphate Pyrophosphatase, EC 3.6.1.11, 3.6.1.40
   H2O + Guanosine 5'-triphosphate,3'-diphosphate -> Phosphate + H+ + Guanosine 3',5'-bis(diphosphate)  (cytosol)
   Genes: gva:HMPREF0424_0667

3. Guanosine-3',5'-bis(diphosphate) 3'-pyrophosphohydrolase, EC 3.1.7.2
   Guanosine 3',5'-bis(diphosphate) + H2O -> PPi + GDP  (cytosol)
   Genes: gva:HMPREF0424_0704

4. 3.6.4.9-RXN, EC 3.6.1.15, 3.6.1.3, 3.6.1.5
   H2O + ATP -> ADP + Phosphate + H+  (cytosol)
   Genes: opr:Ocepr_0567 or chit:FW415_17015 or cki:Calkr_2296 or cmq:B840_02390

5. Sulfate Adenylyltransferase, EC 2.7.7.4
   APS + PPi -> Sulfate + ATP  (cytosol)
   Genes: pmob:HG718_01310 or gak:X907_0578 or abq:ABAZ39_06030 or rpe:RPE_1761 or azt:TSH58p_03810

6. Adenylylsulfate Kinase, EC 2.7.1.25
   ATP + APS <-> 3-phosphoadenylylsulfate + ADP + H+  (cytosol)
   Genes: pmob:HG718_01310 or gak:X907_0578 or abq:ABAZ39_06030 or rpe:RPE_1761 or azt:TSH58p_03810

7. 5-carboxyamino-1-(5-phospho-D-ribosyl)imidazole carboxymutase, EC 5.4.99.18
   5'-Phosphoribosyl-4-carboxy-5-aminoimidazole -> 5-phosphoribosyl-5-carboxyaminoimidazole + H+  (cytosol)
   Genes: gva:HMPREF0424_1038

8. 2'-Deoxyguanosine 5'-diphosphate:oxidized-thioredoxin, EC 1.17.4.1
   GDP + trdrd <-> dGDP + H2O + trdox  (cytosol)
   Genes: jpo:G7058_09485 or gva:HMPREF0424_0177 or kcr:Kcr_0134 or gva:HMPREF0424_0176

9. dATP:pyruvate O2-phosphotransferase, EC 2.7.1.40
   Phosphoenolpyruvate + H+ + dGDP <-> dGTP + Pyruvate  (cytosol)
   Genes: gva:HMPREF0424_0607

10. GTP:pyruvate 2-O-phosphotransferase, EC 2.7.1.40
   GDP + Phosphoenolpyruvate + H+ <-> Pyruvate + GTP  (cytosol)
   Genes: gva:HMPREF0424_0607

11. dATP:pyruvate 2-O-phosphotransferase, EC 2.7.1.40
   Phosphoenolpyruvate + H+ + dADP <-> dATP + Pyruvate  (cytosol)
   Genes: gva:HMPREF0424_0607

12. 2'-Deoxyguanosine 5'-triphosphate diphosphohydrolase, EC 3.6.1.-, 3.6.1.19
   H2O + dGTP -> PPi + 2 H+ + dGMP  (cytosol)
   Genes: gva:HMPREF0424_0340 or cst:CLOST_0588

13. Dgmp Phosphotransferase, EC 2.7.4.12, 2.7.4.8
   dGMP + ATP + H+ <-> ADP + dGDP  (cytosol)
   Genes: gva:HMPREF0424_0915

14. 2'-Deoxyguanosine 5'-monophosphate phosphohydrolase, EC 3.1.3.5
   H2O + dGMP -> Deoxyguanosine + Phosphate  (cytosol)
   Genes: bana:BARAN1_0251

15. dGTP triphosphohydrolase, EC 3.1.5.1
   H2O + dGTP <-> Triphosphate + Deoxyguanosine + H+  (cytosol)
   Genes: gva:HMPREF0424_1051

16. 2'-Deoxyadenosine 5'-diphosphate:oxidized-thioredoxin, EC 1.17.4.1
   ADP + trdrd <-> dADP + H2O + trdox  (cytosol)
   Genes: jpo:G7058_09485 or gva:HMPREF0424_0177 or kcr:Kcr_0134 or gva:HMPREF0424_0176

17. Atp:Damp Phosphotransferase, EC 2.7.4.11, 2.7.4.3
   dAMP + ATP + H+ <-> ADP + dADP  (cytosol)
   Genes: gva:HMPREF0424_0272

18. Adenylate Cyclase, Nucleus, EC 4.6.1.1
   ATP -> cAMP + PPi + H+  (cytosol)
   Genes: aba:Acid345_2395 or arp:NIES39_A07050 or ter:Tery_3412 or lfs:HFV01_24045

19. Guanylate Cyclase, Nucleus, EC 4.6.1.1, 4.6.1.2
   GTP -> cGMP + PPi + H+  (cytosol)
   Genes: aba:Acid345_2395 or arp:NIES39_A07050 or ter:Tery_3412 or lfs:HFV01_24045

20. Phosphoribosylaminoimidazole-Succinocarboxamide Synthetase, EC 6.3.2.6
   ATP + L-Aspartate + 5'-Phosphoribosyl-4-carboxy-5-aminoimidazole -> ADP + Phosphate + 2 H+ + SAICAR  (cytosol)
   Genes: gva:HMPREF0424_1030

21. 6-N-(1,2-Dicarboxyethyl)Amp Amp-Lyase, EC 4.3.2.2
   SAICAR <-> AICAR + Fumarate  (cytosol)
   Genes: gva:HMPREF0424_0707

22. 6-N-(1,2-dicarboxyethyl)AMP AMP-lyase, EC 4.3.2.2
   Adenylosuccinate <-> AMP + Fumarate  (cytosol)
   Genes: gva:HMPREF0424_0707

23. 10-Formyltetrahydrofolate:5'-phosphoribosyl-5-amino-4-, EC 2.1.2.3
   10-Formyltetrahydrofolate + AICAR <-> FAICAR + Tetrahydrofolate  (cytosol)
   Genes: gva:HMPREF0424_0832

24. Phosphoribosylglycinamide Formyltransferase, EC 2.1.2.2
   10-Formyltetrahydrofolate + GAR <-> H+ + Tetrahydrofolate + N-Formyl-GAR  (cytosol)
   Genes: gva:HMPREF0424_1029

25. Phosphoribosylformylglycinamidine Synthase, EC 6.3.5.3
   H2O + ATP + L-Glutamine + N-Formyl-GAR -> ADP + Phosphate + L-Glutamate + H+ + 5'-Phosphoribosylformylglycinamidine  (cytosol)
   Genes: gva:HMPREF0424_1031

26. Phosphoribosylformylglycinamidine Cyclo-Ligase, EC 6.3.3.1
   5'-Phosphoribosylformylglycinamidine + ATP <-> AIR + ADP + Phosphate + H+  (cytosol)
   Genes: gva:HMPREF0424_1033

27. 5-Amino-1-(5-Phospho-D-Ribosyl)Imidazole:Carbon-Dioxide Ligase (Adp-Forming), EC 6.3.4.18
   ATP + H2CO3 + AIR -> 5-phosphoribosyl-5-carboxyaminoimidazole + ADP + Phosphate + 2 H+  (cytosol)
   Genes: gva:HMPREF0424_1039

28. IMP 1,2-hydrolase (decyclizing), EC 2.1.2.3, 3.5.4.10
   FAICAR -> H2O + IMP  (cytosol)
   Genes: gva:HMPREF0424_0832

29. IMP dehydrogenase, EC 1.1.1.205
   IMP + H2O + NAD <-> XMP + NADH + H+  (cytosol)
   Genes: gva:HMPREF0424_0814 or gva:HMPREF0424_1082

30. Xanthosine 5'-Phosphate Phosphohydrolase, EC 3.1.3.5
   H2O + XMP -> Phosphate + Xanthosine  (cytosol)
   Genes: bana:BARAN1_0251

31. RXN0-363, EC 3.2.2.1, 3.2.2.8
   Xanthosine + H2O <-> D-Ribose + XAN  (cytosol)
   Genes: gva:HMPREF0424_0577 or gva:HMPREF0424_0319 or gva:HMPREF0424_1044

32. Xmp:Pyrophosphate Phosphoribosyltransferase, EC 2.4.2.22, 2.4.2.8
   XAN + PRPP -> PPi + H+ + XMP  (cytosol)
   Genes: gva:HMPREF0424_0364 or gva:HMPREF0424_1133

33. Gmp Synthetase, EC 6.3.4.1, 6.3.5.2
   ATP + NH3 + XMP -> PPi + AMP + 3 H+ + GMP  (cytosol)
   Genes: gva:HMPREF0424_0626

34. Guanylate Kinase, EC 2.7.4.8
   ATP + H+ + GMP <-> ADP + GDP  (cytosol)
   Genes: gva:HMPREF0424_0915

35. 5'-AMP nucleotidase, EC 3.1.3.5
   H2O + GMP <-> Phosphate + Guanosine  (cytosol)
   Genes: bana:BARAN1_0251

36. Guanosine ribohydrolase, EC 3.2.2.1
   Guanosine + H2O <-> Guanine + beta-D-Ribofuranose  (cytosol)
   Genes: gva:HMPREF0424_0577 or gva:HMPREF0424_0319 or gva:HMPREF0424_1044

37. Diphosphate 5-Phospho-Alpha-D-Ribosyltransferase, EC 2.4.2.22, 2.4.2.7, 2.4.2.8
   PRPP + Guanine -> GMP + PPi + H+  (cytosol)
   Genes: gva:HMPREF0424_0364 or gva:HMPREF0424_1133 or gva:HMPREF0424_0834 or syf:Synpcc7942_2454

38. Guanine Deaminase, EC 3.5.4.3
   H2O + H+ + Guanine -> NH3 + XAN  (cytosol)
   Genes: rru:Rru_A0650

39. Inosinase, EC 3.2.2.1, 3.2.2.2
   Inosine + H2O <-> HYXN + beta-D-Ribofuranose  (cytosol)
   Genes: gva:HMPREF0424_0577 or gva:HMPREF0424_0319 or gva:HMPREF0424_1044

40. Hypoxanthine Phosphoribosyltransferase, EC 2.4.2.8
   HYXN + PRPP -> PPi + H+ + IMP  (cytosol)
   Genes: gva:HMPREF0424_1133

41. ADENYLOSUCCINATE-SYNTHASE-RXN, EC 6.3.4.4
   L-Aspartate + GTP + IMP -> Adenylosuccinate + Phosphate + GDP + 2 H+  (cytosol)
   Genes: gva:HMPREF0424_0115

42. 5'-AMP nucleotidase, EC 3.1.3.5, 3.1.3.99
   H2O + IMP <-> Phosphate + Inosine  (cytosol)
   Genes: bana:BARAN1_0251

43. N-Ribosyladenine Ribohydrolase, EC 3.2.2.1, 3.2.2.7
   Adenosine + H2O <-> Adenine + beta-D-Ribofuranose  (cytosol)
   Genes: gva:HMPREF0424_0577 or gva:HMPREF0424_0319 or gva:HMPREF0424_1044

44. ADENPRIBOSYLTRAN-RXN, EC 2.4.2.7, 2.4.2.8
   Adenine + PRPP -> PPi + AMP + H+  (cytosol)
   Genes: gva:HMPREF0424_1133 or gva:HMPREF0424_0834 or syf:Synpcc7942_2454

45. Amp Phosphoribohydrolase, EC 3.2.2.4
   H2O + AMP <-> alpha-D-Ribose 5-phosphate + Adenine  (cytosol)
   Genes: xpo:XPG1_2741

46. GMP synthase, EC 6.3.5.2
   H2O + ATP + L-Glutamine + XMP -> PPi + AMP + L-Glutamate + 3 H+ + GMP  (cytosol)
   Genes: gva:HMPREF0424_0626

47. APS:ATP adenylyltransferase, EC 2.7.7.53
   ATP + APS -> AppppA + Sulfate + H+  (cytosol)
   Genes: noy:EXE57_16890

48. P1,P4-Bis(5'-Adenosyl)-Tetraphosphate Adenylohydrolase, EC 3.6.1.17, 3.6.1.61
   H2O + AppppA <-> ATP + AMP + H+  (cytosol)
   Genes: pas:Pars_2202

49. ADP:ATP adenylyltransferase, EC 2.7.7.53
   ATP + ADP -> Phosphate + H+ + AppppA  (cytosol)
   Genes: noy:EXE57_16890

50. 1-(5'-Phosphoribosyl)-5-Amino-4-Imidazolecarboxamide:Pyrophosphate Phosphoribosyltransferase, EC 2.4.2.7
   5-Amino-4-imidazolecarboxyamide + PRPP -> AICAR + PPi + H+  (cytosol)
   Genes: gva:HMPREF0424_0834 or syf:Synpcc7942_2454

51. Adenylokinase, EC 2.7.4.3
   ATP + AMP + H+ <-> 2 ADP  (cytosol)
   Genes: gva:HMPREF0424_0272

52. P1,P4-Bis(5'-nucleosyl)-tetraphosphate nucleotidohydrolase, EC 3.6.1.17
   XppppX + H2O -> XTP + H+ + XMP  (cytosol)
   Genes: pas:Pars_2202

53. XTP pyrophosphohydrolase, EC 3.6.1.-, 3.6.1.19, 3.6.1.66
   XTP + H2O -> PPi + 2 H+ + XMP  (cytosol)
   Genes: gva:HMPREF0424_0340 or cst:CLOST_0588

54. Bis(5'-Nucleosyl)-Tetraphosphatase (Asymmetrical), EC 3.6.1.17
   GppppG + H2O -> GTP + H+ + GMP  (cytosol)
   Genes: pas:Pars_2202

55. Glutamine Ribosylpyrophosphate 5-Phosphate Amidotransferase, EC 2.4.2.14
   H2O + L-Glutamine + PRPP -> PPi + L-Glutamate + H+ + 5-Phosphoribosylamine  (cytosol)
   Genes: gva:HMPREF0424_1032

56. Phosphoribosylglycinamide Synthetase, EC 6.3.4.13
   5-Phosphoribosylamine + ATP + Glycine -> ADP + Phosphate + H+ + GAR  (cytosol)
   Genes: gva:HMPREF0424_1034

57. Allantoinase, EC 3.5.2.5
   (S)-(+)-allantoin + H2O -> H+ + Allantoate  (cytosol)
   Genes: gva:HMPREF0424_0775

58. Allantoate deiminase, EC 3.5.3.9
   Allantoate + H2O + 2 H+ <-> Ureidoglycine + CO2 + NH3  (cytosol)
   Genes: gva:HMPREF0424_0773

59. 5'-Nucleotidase, EC 3.1.3.5
   H2O + AMP -> Phosphate + Adenosine  (cytosol)
   Genes: bana:BARAN1_0251

60. 2'-Deoxyadenosine 5'-monophosphate phosphohydrolase, EC 3.1.3.5
   H2O + dAMP -> Deoxyadenosine + Phosphate  (cytosol)
   Genes: bana:BARAN1_0251

61. 2'-Deoxyinosine-5'-triphosphate pyrophosphohydrolase, EC 3.6.1.-, 3.6.1.19
   dITP + H2O -> dIMP + PPi + 2 H+  (cytosol)
   Genes: gva:HMPREF0424_0340 or cst:CLOST_0588

62. GTP diphosphohydrolase (diphosphate-forming), EC 3.6.1.19, 3.6.1.8
   H2O + GTP -> PPi + 2 H+ + GMP  (cytosol)
   Genes: gva:HMPREF0424_0340 or cst:CLOST_0588

63. Inosine 5'-triphosphate pyrophosphohydrolase, EC 3.6.1.-, 3.6.1.19, 3.6.1.8
   ITP + H2O -> PPi + 2 H+ + IMP  (cytosol)
   Genes: gva:HMPREF0424_0340 or cst:CLOST_0588

Genes: gva:HMPREF0424_0704, gva:HMPREF0424_1091, opr:Ocepr_0567, chit:FW415_17015, cki:Calkr_2296, cmq:B840_02390, pmob:HG718_01310, gak:X907_0578, abq:ABAZ39_06030, rpe:RPE_1761, azt:TSH58p_03810, gva:HMPREF0424_1038, gva:HMPREF0424_0814, gva:HMPREF0424_1082, gva:HMPREF0424_1033, jpo:G7058_09485, gva:HMPREF0424_0177, kcr:Kcr_0134, gva:HMPREF0424_0176, gva:HMPREF0424_0115, aba:Acid345_2395, arp:NIES39_A07050, ter:Tery_3412, lfs:HFV01_24045, gva:HMPREF0424_1029, gva:HMPREF0424_0364, gva:HMPREF0424_1133, gva:HMPREF0424_0834, syf:Synpcc7942_2454, gva:HMPREF0424_0707, gva:HMPREF0424_0607, gva:HMPREF0424_0773, gva:HMPREF0424_1030, rru:Rru_A0650, noy:EXE57_16890, gva:HMPREF0424_0667, gva:HMPREF0424_0915, gva:HMPREF0424_0577, gva:HMPREF0424_0319, gva:HMPREF0424_1044, gva:HMPREF0424_0272, gva:HMPREF0424_1034, pas:Pars_2202, gva:HMPREF0424_1039, gva:HMPREF0424_1032, gva:HMPREF0424_0775, bana:BARAN1_0251, gva:HMPREF0424_0340, cst:CLOST_0588, gva:HMPREF0424_0626, gva:HMPREF0424_1051, gva:HMPREF0424_0832, gva:HMPREF0424_1031, xpo:XPG1_2741